Lipopolysaccharide biosynthesis in Shewanella sp. S8
Subsystem of Shewanella_sp_S8_bc8_testmultiplegenomes (TheMEMOLab/SalmonMicrobialGenomeAtlas_SMGA), a genome-scale metabolic model of Shewanella sp. S8. It holds 17 reactions and 18 genes.
The model file names no subsystems; reactions are grouped by the subsystem or pathway that their identifiers have in BiGG, VMH, KEGG or MetaCyc, so a group may be only a fragment of its pathway.

1. phosphoenolpyruvate D arabinose 5 phosphate C 1 carboxyvinyltransferase phosphate hydrolysing 2 carboxy 2 oxoethyl forming, EC 2.5.1.55, 4.1.2.16
   H2O + Phosphoenolpyruvate + D-Arabinose 5-phosphate → Phosphate + 3-Deoxy-D-manno-octulosonate 8-phosphate  (cytosol)
   Genes: Shewanella_sp._S8_bc8__testmultiplegenomes.RAST.CDS.4520

2. 3 Deoxy D manno octulosonate 8 phosphate 8 phosphohydrolase, EC 3.1.3.45
   H2O + 3-Deoxy-D-manno-octulosonate 8-phosphate → Phosphate + 3-Deoxy-D-manno-2-octulosonate  (cytosol)
   Genes: Shewanella_sp._S8_bc8__testmultiplegenomes.RAST.CDS.158

3. CTP 3 deoxy D manno octulosonate cytidylyltransferase, EC 2.7.7.38
   CTP + 3-Deoxy-D-manno-2-octulosonate → H+ + Diphosphate + CMP-3-deoxy-D-manno-octulosonate  (cytosol)
   Genes: Shewanella_sp._S8_bc8__testmultiplegenomes.RAST.CDS.3324

4. CMP 3 deoxy D manno oct 2 ulosonate lipid IVA 3 deoxy D manno oct 2 ulosonate transferase, EC 2.4.99.12
   CMP-3-deoxy-D-manno-octulosonate + 2,3,2'3'-Tetrakis(beta-hydroxymyristoyl)-D-glucosaminyl-1,6-beta-D-glucosamine 1,4'-bisphosphate ⇌ H+ + CMP + KDO-lipid IV(A)  (cytosol)
   Genes: Shewanella_sp._S8_bc8__testmultiplegenomes.RAST.CDS.879

5. CMP 3 deoxy D manno oct 2 ulosonate KDO lipid IVA 3 deoxy D manno oct 2 ulosonate transferase, EC 2.4.99.13
   CMP-3-deoxy-D-manno-octulosonate + KDO-lipid IV(A) ⇌ H+ + CMP + KDO(2)-lipid IV(A)  (cytosol)
   Genes: Shewanella_sp._S8_bc8__testmultiplegenomes.RAST.CDS.879

6. R05146, EC 2.3.1.-, 2.3.1.241
   KDO(2)-lipid IV(A) + Dodecanoyl-ACP (n-C12:0ACP) → ACP + KDO(2)-lipid IV(A) with laurate  (cytosol)
   Genes: Shewanella_sp._S8_bc8__testmultiplegenomes.RAST.CDS.1750

7. R05075, EC 2.3.1.-
   Myristoyl-ACP (n-C14:0ACP) + KDO(2)-lipid IV(A) with laurate → ACP + KDO(2)-lipid (A)  (cytosol)
   Genes: Shewanella_sp._S8_bc8__testmultiplegenomes.RAST.CDS.3454

8. ATP KDO lipid IVA 3 deoxy alpha D manno oct 2 ulopyranose 4 phosphotransferase, EC 2.7.1.166
   ATP + KDO-lipid IV(A) → H+ + ADP + 4-O-Phospho-alpha-Kdo-(2->6)-lipid IVA  (cytosol)
   Genes: Shewanella_sp._S8_bc8__testmultiplegenomes.RAST.CDS.880

9. ATP D glycero beta D manno heptose 7 phosphate 1 phosphotransferase, EC 2.7.1.167
   ATP + D-Glycero-D-manno-heptose 7-phosphate → H+ + ADP + D-Glycero-D-manno-heptose 1,7-bisphosphate  (cytosol)
   Genes: Shewanella_sp._S8_bc8__testmultiplegenomes.RAST.CDS.1751 or Shewanella_sp._S8_bc8__testmultiplegenomes.RAST.CDS.1751

10. D glycero beta D manno heptose 1 7 bisphosphate 7 phosphohydrolase, EC 3.1.3.82
   H2O + D-Glycero-D-manno-heptose 1,7-bisphosphate → Phosphate + D-Glycero-D-manno-heptose 1-phosphate  (cytosol)
   Genes: Shewanella_sp._S8_bc8__testmultiplegenomes.RAST.CDS.2632

11. ATP D glycero beta D manno heptose 1 phosphate adenylyltransferase, EC 2.7.7.70
   ATP + D-Glycero-D-manno-heptose 1-phosphate → Diphosphate + ADP-D-glycero-D-manno-heptose  (cytosol)
   Genes: Shewanella_sp._S8_bc8__testmultiplegenomes.RAST.CDS.1751 or Shewanella_sp._S8_bc8__testmultiplegenomes.RAST.CDS.1751

12. 3 Hydroxytetradecanoly acyl carrier protein UDP N acetyl glucosamine 3 O 3 hydroxytetradecanoyltransferase, EC 2.3.1.129
   H+ + UDP-N-acetyl-D-glucosamine + (R)-3-Hydroxytetradecanoyl-[acyl-carrier protein] → UDP-3-O-(3-hydroxytetradecanoyl)-N-acetylglucosamine + ACP  (cytosol)
   Genes: Shewanella_sp._S8_bc8__testmultiplegenomes.RAST.CDS.3864 or (Shewanella_sp._S8_bc8__testmultiplegenomes.RAST.CDS.461 or Shewanella_sp._S8_bc8__testmultiplegenomes.RAST.CDS.3617 or Shewanella_sp._S8_bc8__testmultiplegenomes.RAST.CDS.462)

13. UDP 3 O 3R 3 hydroxymyristoyl N acetylglucosamine amidohydrolase, EC 3.5.1.108
   H2O + UDP-3-O-(3-hydroxytetradecanoyl)-N-acetylglucosamine ⇌ Acetate + UDP-3-O-(3-hydroxytetradecanoyl)-D-glucosamine  (cytosol)
   Genes: Shewanella_sp._S8_bc8__testmultiplegenomes.RAST.CDS.396

14. 3R 3 hydroxymyristoyl acyl carrier protein UDP 3 O 3R 3 hydroxymyristoyl alpha D glucosamine N acetyltransferase, EC 2.3.1.191
   UDP-3-O-(3-hydroxytetradecanoyl)-D-glucosamine + (R)-3-Hydroxytetradecanoyl-[acyl-carrier protein] → UDP-2,3-bis(3-hydroxytetradecanoyl)glucosamine + ACP  (cytosol)
   Genes: Shewanella_sp._S8_bc8__testmultiplegenomes.RAST.CDS.3866

15. UDP 2 3 bis3R 3 hydroxymyristoyl alpha D glucosamine 2 3 bis3R 3 hydroxymyristoyl beta D glucosaminyl 1 phosphate phosphohydrolase, EC 3.6.1.54
   H2O + UDP-2,3-bis(3-hydroxytetradecanoyl)glucosamine → 2 H+ + UMP + 2,3-Bis(3-hydroxytetradecanoyl)-beta-D-glucosaminyl 1-phosphate  (cytosol)
   Genes: Shewanella_sp._S8_bc8__testmultiplegenomes.RAST.CDS.3731

16. UDP 2 3 bis3 hydroxytetradecanoylglucosamine 2 3 bis 3 hydroxytetradecanoyl alpha D glucosaminyl 1 phosphate 2 3 bis3 hydroxytetradecanoyl glucosaminyltransferase, EC 2.4.1.182
   UDP-2,3-bis(3-hydroxytetradecanoyl)glucosamine + 2,3-Bis(3-hydroxytetradecanoyl)-beta-D-glucosaminyl 1-phosphate ⇌ UDP + Lipid A Disaccharide  (cytosol)
   Genes: Shewanella_sp._S8_bc8__testmultiplegenomes.RAST.CDS.3863

17. ATP 2 3 2 3 tetrakis3 hydroxytetradecanoyl D glucosaminyl beta D 1 6 glucosaminyl alpha phosphate 4 O phosphotransferase, EC 2.7.1.130
   ATP + Lipid A Disaccharide → H+ + ADP + 2,3,2'3'-Tetrakis(beta-hydroxymyristoyl)-D-glucosaminyl-1,6-beta-D-glucosamine 1,4'-bisphosphate  (cytosol)
   Genes: Shewanella_sp._S8_bc8__testmultiplegenomes.RAST.CDS.3648

Genes: Shewanella_sp._S8_bc8__testmultiplegenomes.RAST.CDS.4520, Shewanella_sp._S8_bc8__testmultiplegenomes.RAST.CDS.158, Shewanella_sp._S8_bc8__testmultiplegenomes.RAST.CDS.3324, Shewanella_sp._S8_bc8__testmultiplegenomes.RAST.CDS.3731, Shewanella_sp._S8_bc8__testmultiplegenomes.RAST.CDS.396, Shewanella_sp._S8_bc8__testmultiplegenomes.RAST.CDS.3863, Shewanella_sp._S8_bc8__testmultiplegenomes.RAST.CDS.3648, Shewanella_sp._S8_bc8__testmultiplegenomes.RAST.CDS.879, Shewanella_sp._S8_bc8__testmultiplegenomes.RAST.CDS.1751, Shewanella_sp._S8_bc8__testmultiplegenomes.RAST.CDS.2632, Shewanella_sp._S8_bc8__testmultiplegenomes.RAST.CDS.3866, Shewanella_sp._S8_bc8__testmultiplegenomes.RAST.CDS.3864, Shewanella_sp._S8_bc8__testmultiplegenomes.RAST.CDS.461, Shewanella_sp._S8_bc8__testmultiplegenomes.RAST.CDS.3617, Shewanella_sp._S8_bc8__testmultiplegenomes.RAST.CDS.462, Shewanella_sp._S8_bc8__testmultiplegenomes.RAST.CDS.3454, Shewanella_sp._S8_bc8__testmultiplegenomes.RAST.CDS.1750, Shewanella_sp._S8_bc8__testmultiplegenomes.RAST.CDS.880